One subsystem of 33945.8 (emmamglass/ProbioticsAndWomensHealth), a genome-scale metabolic model of Enterococcus avium: 5 reactions and 9 genes.
The model file names no subsystems; reactions are grouped by the subsystem or pathway that their identifiers have in BiGG, VMH, KEGG or MetaCyc, so a group may be only a fragment of its pathway.
Gene identifiers with a prefix, such as efa:EF1858, appear to be sequence matches in KEGG and can belong to other species.

1. L-Aspartate 1-Carboxy-Lyase (Beta-Alanine-Forming), EC 4.1.1.11, 4.1.1.15
   L-Aspartate + H+ → beta-Alanine + CO2  (cytosol)
   Genes: efa:EF1858 or eav:EH197_09650 or eav:EH197_04065 or eav:EH197_22695

2. 3-aminopropanal:NAD+ oxidoreductase, EC 1.2.1.-, 1.2.1.19, 1.2.1.3
   3-Aminopropanal + H2O + NAD ⇌ NADH + 2 H+ + beta-Alanine  (cytosol)
   Genes: par:Psyc_1350

3. Pantoate:Beta-Alanine Ligase (Amp-Forming), EC 6.3.2.1
   ATP + beta-Alanine + Pantoate → PAN + PPi + AMP + 2 H+  (cytosol)
   Genes: efl:EF62_2224 or eav:EH197_01925

4. Malonyl-CoA Decarboxylase, EC 4.1.1.9
   H+ + Malonyl-CoA → CO2 + Acetyl-CoA  (cytosol)
   Genes: sme:SMa0151

5. 3-Hydroxypropionyl-CoA hydro-lyase, EC 4.2.1.116, 4.2.1.17
   3-Hydroxypropanoyl-CoA ⇌ H2O + Acrylyl-CoA  (cytosol)
   Genes: dex:HWD60_13890

Genes: efa:EF1858, eav:EH197_09650, eav:EH197_04065, eav:EH197_22695, par:Psyc_1350, efl:EF62_2224, eav:EH197_01925, sme:SMa0151, dex:HWD60_13890

Subsystem: beta-Alanine metabolism